One subsystem of KBase model GCF_000304735.1, a genome-scale metabolic model of Borreliella afzelii HLJ01: 5 reactions and 3 genes.
The model file names no subsystems; reactions are grouped by the subsystem or pathway that their identifiers have in BiGG, VMH, KEGG or MetaCyc, so a group may be only a fragment of its pathway.

1. Methylthioadenosine methylthioribohydrolase, EC 3.2.2.16, 3.2.2.9
   H2O + 5-Methylthioadenosine <-> Adenine + 5-Methylthio-D-ribose  (cytosol)
   Genes: BAFHLJ01_RS02955 and BAFHLJ01_RS01840

2. S-Adenosyl-L-homocysteine homocysteinylribohydrolase, EC 3.2.2.9
   H2O + S-Adenosyl-homocysteine <-> Adenine + S-Ribosylhomocysteine  (cytosol)
   Genes: BAFHLJ01_RS02955 and BAFHLJ01_RS01840

3. L-methionine methanethiol-lyase (deaminating;2-oxobutanoate-forming), EC 4.4.1.11
   NH3 + 2-Oxobutyrate + MTTL -> H2O + L-Methionine  (cytosol)

4. ATP:L-methionine S-adenosyltransferase, EC 2.5.1.6
   H2O + ATP + L-Methionine -> Phosphate + PPi + S-Adenosyl-L-methionine + H+  (cytosol)
   Genes: BAFHLJ01_RS01845

5. L-Cysteine hydrogen-sulfide-lyase (deaminating; pyruvate-forming), EC 4.1.99.1, 4.4.1.1, 4.4.1.28
   NH3 + Pyruvate + H+ + H2S -> H2O + L-Cysteine  (cytosol)

Genes: BAFHLJ01_RS02955, BAFHLJ01_RS01840, BAFHLJ01_RS01845

Subsystem: Cysteine and methionine metabolism